431947.7 (emmamglass/ProbioticsAndWomensHealth): Fatty Acid Degradation
Organism: Porphyromonas gingivalis ATCC 33277
5 reactions and 5 genes.
The model file names no subsystems; reactions are grouped by the subsystem or pathway that their identifiers have in BiGG, VMH, KEGG or MetaCyc, so a group may be only a fragment of its pathway.
Identifiers like ctc:CTC_01387 are KEGG genes, often of other species, which seem to stand in for this genome's matching genes.

- Butyryl-CoA + FAD <=> Crotonyl-CoA + FADH2 in the cytosol. Butanoyl-CoA:oxygen 2-oxidoreductase (EC 1.3.3.6, 1.3.8.1, 1.3.99.-), encoded by ctc:CTC_01387 or pgn:PGN_1172 or fnu:FN1424 or lbj:LBJ_1648.
- H2O + Crotonyl-CoA <=> (S)-3-Hydroxybutyryl-CoA in the cytosol. Probable Enoyl-Coa Hydratase/Isomerase (EC 4.2.1.-, 4.2.1.17, 4.2.1.55), encoded by pgn:PGN_1175.
- (2E)-Dodecenoyl-CoA + FADH2 => Lauroyl-CoA + FAD in the cytosol. Lauroyl-CoA:(acceptor) 2,3-oxidoreductase (EC 1.3.3.6, 1.3.99.-, 1.3.99.13), encoded by lbj:LBJ_1648.
- (2E)-Octenoyl-CoA + FADH2 => Octanoyl-CoA + FAD in the cytosol. Octanoyl-CoA:oxygen 2-oxidoreductase (EC 1.3.3.6, 1.3.99.-, 1.3.99.13), encoded by lbj:LBJ_1648.
- (2E)-Decenoyl-CoA + FADH2 => Decanoyl-CoA + FAD in the cytosol. Decanoyl-CoA:(acceptor) 2,3-oxidoreductase (EC 1.3.3.6, 1.3.99.-, 1.3.99.13), encoded by lbj:LBJ_1648.

Genes: ctc:CTC_01387, pgn:PGN_1172, fnu:FN1424, lbj:LBJ_1648, pgn:PGN_1175